Listeria_monocytogenes_FSL_R2_561 (opencobra/cobratoolbox): Nucleotide salvage pathway
Organism: Listeria monocytogenes
4 reactions and 5 genes.

- Adenine + 5-Phospho-alpha-D-ribose 1-diphosphate => AMP + Diphosphate in the cytosol. adenine phosphoribosyltransferase (EC 2.4.2.7, 2.4.2.8), encoded by 393126.8.peg.1604.
- 5-Phospho-alpha-D-ribose 1-diphosphate + Guanine => Diphosphate + GMP in the cytosol. guanine phosphoribosyltransferase (EC 2.4.2.22, 2.4.2.7, 2.4.2.8), encoded by 393126.8.peg.221.
- Hypoxanthine + 5-Phospho-alpha-D-ribose 1-diphosphate => Diphosphate + IMP in the cytosol. hypoxanthine phosphoribosyltransferase (Hypoxanthine) (EC 2.4.2.8), encoded by 393126.8.peg.221.
- 5-Phospho-alpha-D-ribose 1-diphosphate + uracil => Diphosphate + UMP in the cytosol. uracil phosphoribosyltransferase (EC 2.4.2.9), encoded by (393126.8.peg.2628 or 393126.8.peg.1926 or 393126.8.peg.2629) and 393126.8.peg.1926.

Genes: 393126.8.peg.1604, 393126.8.peg.221, 393126.8.peg.2628, 393126.8.peg.1926, 393126.8.peg.2629